IAI1 (PaulineGHG/aucomana): methyl ketone biosynthesis (engineered)
Organism: an organism or community that the file does not name
3 reactions and 5 genes.

1. enoyl-CoA hydratase-isomerase
   a (2E)-2-enoyl-CoA + H2O → a 2,3,4-saturated (3S)-3-hydroxyacyl-CoA  (cytosol)
   Genes: (ECIAI1_4039) or (ECIAI1_1394) or (ECIAI1_2418) or (ECIAI1_1393)

2. putative 3-hydroxyacyl-CoA dehydrogenase
   a 2,3,4-saturated (3S)-3-hydroxyacyl-CoA + NAD+ → NADH + a 2,3,4-saturated 3-oxoacyl-CoA + H+  (cytosol)
   Genes: (ECIAI1_2418) or (ECIAI1_4039) or (ECIAI1_1488)

3. RXN-13248
   a 3-oxoacid + H+ → a methyl ketone + CO2  (cytosol)